Purine catabolism in Enterococcus faecium UAA1024
Subsystem of AGORA2 Enterococcus faecium UAA1024, a genome-scale metabolic model of Enterococcus faecium UAA1024, version 2.01. It holds 7 reactions and 6 genes.

- 5-amino-1-(5-phospho-D-ribosyl)imidazole-4-carboxylate + H+ -> 5-amino-1-(5-phospho-D-ribosyl)imidazole + CO2 in the cytosol. 5aizc decarboxylase (EC 4.1.1.21), encoded by (U9W_RS09105 and U9W_RS09100) or U9W_RS09100 or U9W_RS09105.
- 2-deoxyadenosine + phosphate <-> 2-Deoxy-D-ribose 1-phosphate + Adenine in the cytosol. Purine-Nucleoside Phosphorylase (Deoxyadenosine) (EC 2.4.2.1), encoded by U9W_RS00440 or U9W_RS00445.
- Deoxyguanosine + phosphate <-> 2-Deoxy-D-ribose 1-phosphate + Guanine in the cytosol. Purine-Nucleoside Phosphorylase (Deoxyguanosine) (EC 2.4.2.1, 2.4.2.4), encoded by U9W_RS00440 or U9W_RS00445.
- Deoxyinosine + phosphate <-> 2-Deoxy-D-ribose 1-phosphate + Hypoxanthine in the cytosol. Purine-Nucleoside Phosphorylase (Deoxyinosine) (EC 2.4.2.1, 2.4.2.4), encoded by U9W_RS00440 or U9W_RS00445.
- Inosine + phosphate <-> Hypoxanthine + alpha-D-Ribose 1-phosphate in the cytosol. Purine-Nucleoside Phosphorylase (Inosine) (EC 2.4.2.1, 2.4.2.15), encoded by U9W_RS00445 or U9W_RS00440.
- Guanosine + phosphate <-> Guanine + alpha-D-Ribose 1-phosphate in the cytosol. Purine-Nucleoside Phosphorylase (Guanosine) (EC 2.4.2.1, 2.4.2.15), encoded by U9W_RS00445 or U9W_RS00440.
- 5-Phospho-alpha-D-ribose 1-diphosphate + Xanthine -> Diphosphate + Xanthosine 5-phosphate in the cytosol. xanthine phosphoribosyltransferase (EC 2.4.2.22, 2.4.2.8), encoded by U9W_RS04835 or U9W_RS09115.